Phenylalanine metabolism in Helicobacter pylori NQ4076
Subsystem of AGORA2 Helicobacter pylori NQ4076, a genome-scale metabolic model of Helicobacter pylori NQ4076, version 2.01. It holds 8 reactions and 13 genes.
Reactions are grouped by the subsystem they have in other AGORA2 strains.

reaction | equation | compartment | EC | gene rule | PMID
3-deoxy-D-arabino-heptulosonate 7-phosphate synthetase | D-Erythrose 4-phosphate + H2O + Phosphoenolpyruvate -> 2-Dehydro-3-deoxy-D-arabino-heptonate 7-phosphate + phosphate | cytoplasm | 4.1.2.15 | DV70_RS02530 and unknown genes | -
3-dehydroquinate synthase | 2-Dehydro-3-deoxy-D-arabino-heptonate 7-phosphate -> 3-Dehydroquinate + phosphate | cytoplasm | 4.2.3.4 | DV70_RS04025 or WP_001156379.1 | -
3-dehydroquinate dehydratase, irreversible | 3-Dehydroquinate -> 3-Dehydroshikimate + H2O | cytoplasm | 4.2.1.10 | DV70_RS04645 or WP_000699294.1 | -
shikimate dehydrogenase | 3-Dehydroshikimate + H+ + NADPH <-> NADP+ + Shikimate | cytoplasm | 1.1.1.25 | DV70_RS07850 or WP_000769685.1 | -
shikimate kinase | ATP + Shikimate -> ADP + H+ + Shikimate 5-phosphate | cytoplasm | 2.7.1.71 | DV70_RS02645 or WP_001164273.1 | -
3-phosphoshikimate 1-carboxyvinyltransferase | Phosphoenolpyruvate + Shikimate 5-phosphate <-> 5-O-(1-Carboxyvinyl)-3-phosphoshikimate + phosphate | cytoplasm | 2.5.1.19 | DV70_RS03225 | -
chorismate synthase | 5-O-(1-Carboxyvinyl)-3-phosphoshikimate -> chorismate + phosphate | cytoplasm | 4.2.3.5 | DV70_RS05775 or WP_001093984.1 | -
chorismate mutase | chorismate -> Prephenate | cytoplasm | 5.4.99.5 | WP_001171413.1 | -